beta-Alanine metabolism in Halomicrobium mukohataei (strain ATCC 700874 / DSM 12286 / JCM 9738 / NCIMB 13541)
Subsystem of Path2Models BMID000000141790, a genome-scale metabolic model of Halomicrobium mukohataei (strain ATCC 700874 / DSM 12286 / JCM 9738 / NCIMB 13541). It holds 8 reactions and 7 genes.
The model assigns no subsystems; reactions are grouped by the KEGG pathway of their KEGG reaction, so a group may be only a fragment of its pathway. Arrows are two-way because the pipeline did not curate directions.

- H2O + 4-ammoniobutanal + NAD(+) <=> 2 H(+) + NADH(2-) + 4-aminobutanoate in the intracellular. 4-aminobutanal:NAD+ 1-oxidoreductase (EC 1.2.1.-, 1.2.1.19, 1.2.1.3), encoded by HMUK_RS11295 [Hmuk_2343]. KEGG R02549.
- CoA + 3-oxopropanoate + NAD(+) <=> NADH(2-) + CO(2) + acetyl-CoA(4-) in the intracellular. 3-Oxopropanoate:NAD+ oxidoreductase (decarboxylating, CoA-acetylating) (EC 1.2.1.-, 1.2.1.18, 1.2.1.27), encoded by HMUK_RS01500 [Hmuk_0324] or MetaCyc_GCKD_326_MONOMER. KEGG R00705.
- CO(2) + acetyl-CoA(4-) + NADPH <=> CoA + 3-oxopropanoate + NADP(+) in the intracellular. 3-Oxopropanoate:NADP+ oxidoreductase (decarboxylating, CoA-acetylating) (EC 1.2.1.-, 1.2.1.18), encoded by HMUK_RS01500 [Hmuk_0324]. KEGG R00706.
- 3-oxopropanoate + L-glutamate <=> beta-alanine zwitterion + 2-oxoglutarate in the intracellular. beta-alanine:2-oxoglutarate aminotransferase (EC 2.6.1.19, 2.6.1.55), encoded by HMUK_RS10630 [Hmuk_2207]. KEGG R00908.
- H2O + 3-ammoniopropanal + NAD(+) <=> 2 H(+) + NADH(2-) + beta-alanine zwitterion in the intracellular. 3-aminopropanal:NAD+ oxidoreductase (EC 1.2.1.-, 1.2.1.19, 1.2.1.3, 1.2.1.5, 1.2.1.8), encoded by HMUK_RS11295 [Hmuk_2343]. KEGG R00904.
- 3-oxopropanoate + L-alanine zwitterion <=> beta-alanine zwitterion + pyruvate in the intracellular. L-Alanine:3-oxopropanoate aminotransferase (EC 2.6.1.18), encoded by HMUK_RS10630 [Hmuk_2207]. KEGG R00907.
- H(+) + diphosphate(3-) + AMP + (R)-pantothenate <=> beta-alanine zwitterion + ATP + (R)-pantoate in the intracellular. (R)-Pantoate:beta-alanine ligase (AMP-forming) (EC 6.3.2.1), encoded by MetaCyc_GCKD_3278_MONOMER. KEGG R02473.
- H(+) + 5'-S-methyl-5'-thioadenosine + spermine(4+) <=> spermidine(3+) + S-adenosylmethioninaminium in the intracellular. S-adenosylmethioninamine:spermidine 3-aminopropyltransferase (EC 2.5.1.16, 2.5.1.22), encoded by HMUK_RS11730 [Hmuk_2430] or MetaCyc_GCKD_2478_MONOMER. KEGG R02869.

Genes: HMUK_RS11295, HMUK_RS11730, MetaCyc_GCKD_2478_MONOMER, HMUK_RS01500, MetaCyc_GCKD_326_MONOMER, HMUK_RS10630, MetaCyc_GCKD_3278_MONOMER